AGORA2 Turicibacter sanguinis PC909: Glycine, serine, alanine, and threonine metabolism
Organism: Turicibacter sanguinis PC909
6 reactions and 9 genes.

1. aspartate-semialdehyde dehydrogenase (ASAD), EC 1.2.1.11
   L-Aspartate 4-semialdehyde + NADP+ + phosphate <=> 4-Phospho-L-aspartate + H+ + NADPH  (cytosol)
   Genes: CUW_RS00800 or CUW_RS08150

2. aspartate kinase (ASPK), EC 2.7.2.4
   L-aspartate + ATP <=> 4-Phospho-L-aspartate + ADP  (cytosol)
   Genes: CUW_RS00805 or CUW_RS08155

3. Phosphoserine Phosphatase (L-Serine) (PSP_L), EC 3.1.3.3
   H2O + O-Phospho-L-serine => phosphate + L-serine  (cytosol)
   Genes: CUW_RS00645

4. Glycine Hydroxymethyltransferase, Reversible (GHMT2r), EC 2.1.2.1
   L-serine + 5,6,7,8-Tetrahydrofolate <=> Glycine + H2O + 5,10-Methylenetetrahydrofolate  (cytosol)
   Genes: CUW_RS13645

5. Threonine Aldolase (THRAr), EC 4.1.2.5
   L-threonine <=> Acetaldehyde + Glycine  (cytosol)
   Genes: CUW_RS06175 or CUW_RS13000

6. L-Threonine Deaminase (THRD_L), EC 4.3.1.19
   L-threonine => 2-Oxobutanoate + Ammonium  (cytosol)
   Genes: CUW_RS06300